One subsystem of Result_A_niger_iMA871 (ankueken/SCC), a genome-scale metabolic model of an organism or community that the file does not name: 6 reactions and 21 genes.

reaction | equation | compartment | EC | gene rule | PMID
S-adenosylmethionine decarboxylase | S-Adenosyl-L-methionine, S-Adenosyl-L-methionine; Acylcarnitine <-> CO2 + S-Adenosylmethioninamine | several | - | g54311 | -
Amidase/acetamidase | 4-Guanidino-butanamide -> NH3 + 4-Guanidino-butanoate | several | - | ((((((((((((g194059 or g35556) or g36604) or g121987) or g191243) or g181662) or g40014) or g121710) or g188491) or g38912) or g48084) or g54468) or g210891) or g181881 | -
Argininosuccinate synthase | L-Citrulline + ATP + L-Aspartate <-> Pyrophosphate + Argininosuccinate + AMP | several | - | g43683 or g40489 | -
Argininosuccinate lyase | Argininosuccinate <-> L-Arginine + Fumarate | several | - | g51912 | -
Arginase (argA) | H2O + L-Arginine -> L-Ornithine + Urea | several | - | g55582 | -
Ornithine transaminase | L-Ornithine + 2-Oxoglutarate -> L-Glutamate + L-Glutamate 5-semialdehyde | several | - | g54525 or g48081 | -

Genes: g54311, g194059, g35556, g36604, g121987, g191243, g181662, g40014, g121710, g188491, g38912, g48084, g54468, g210891, g181881, g55582, g54525, g48081, g51912, g43683, g40489

Subsystem: Arginine metabolism